Reactions with no subsystem in Frankia sp. (strain EuI1c) (part 7 of 7)
Subsystem of Path2Models BMID000000140209, a genome-scale metabolic model of Frankia sp. (strain EuI1c). It holds 758 reactions and 982 genes.

640. MNXR19579_i, EC 2.7.13.3
   H(+) + a protein N-phospho-L-histidine + ADP <-> ATP + a [protein]-L-histidine  (intracellular)
   Genes: MetaCyc_GHN6_976_MONOMER or MetaCyc_GHN6_1344_MONOMER or MetaCyc_GHN6_1941_MONOMER or MetaCyc_GHN6_5975_MONOMER or MetaCyc_GHN6_6785_MONOMER or MetaCyc_GHN6_1405_MONOMER

641. MNXR62032_i, EC 5.1.99.1
   (S)-methylmalonyl-CoA <-> (R)-methylmalonyl-CoA  (intracellular)
   Genes: MetaCyc_GHN6_3605_MONOMER

642. MNXR22478_i, EC 3.2.1.1
   starch + H2O <-> a large-branched glucan  (intracellular)
   Genes: MetaCyc_GHN6_5174_MONOMER or MetaCyc_GHN6_6095_MONOMER

643. MNXR24139_i, EC 3.2.2.23
   an AP(apurinic or apyrimidinic) site created by glycosylic bond cleavage <-> a damaged DNA (purine or pyrimidine)  (intracellular)
   Genes: MetaCyc_GHN6_1078_MONOMER

644. MNXR9339_i, EC 3.1.3.73
   H2O + adenosylcobalamin 5'-phosphate <-> adenosylcobalamin + phosphate  (intracellular)

645. MNXR62122_i, EC 2.7.1.16
   H(+) + L-xylulose 5-phosphate(2-) + ADP <-> L(or D)-ribulose + ATP  (intracellular)
   Genes: MetaCyc_GHN6_3497_MONOMER

646. MNXR5448_i, EC 2.7.1.16
   H(+) + ADP + L-ribulose 5-phosphate(2-) <-> ATP + L-ribulose  (intracellular)

647. MNXR5440_i, EC 5.3.1.4
   L-ribulose <-> L-arabinopyranose  (intracellular)
   Genes: MetaCyc_GHN6_3498_MONOMER

648. MNXR10991_i, EC 3.5.2.2
   H(+) + N-carbamoylglycine <-> hydantoin + H2O  (intracellular)
   Genes: MetaCyc_GHN6_3182_MONOMER or MetaCyc_GHN6_5971_MONOMER

649. MNXR62102_i, EC 2.5.1.17
   ATP + cob(I)yrinate a,c-diamide <-> adenosylcob(III)yrinate a,c-diamide + triphosphate(4-)  (intracellular)
   Genes: MetaCyc_GHN6_482_MONOMER or MetaCyc_GHN6_956_MONOMER

650. MNXR61645_i, EC 3.1.21.1
   double-stranded DNA <-> a 5' phosphodinucleotide + a 5'-phosphooligonucleotide  (intracellular)
   Genes: MetaCyc_GHN6_3394_MONOMER

651. MNXR63859_i, EC 3.1.11.5
   double-stranded DNA <-> a 5'-phosphooligonucleotide  (intracellular)
   Genes: MetaCyc_GHN6_3800_MONOMER or MetaCyc_GHN6_6510_MONOMER

652. MNXR5507_i, EC 3.2.2.-
   H2O + cytidine <-> aldehydo-D-ribose + cytosine  (intracellular)

653. MNXR6175_i, EC 3.2.2.3
   H2O + uridine <-> uracil + aldehydo-D-ribose  (intracellular)

654. MNXR20774_i, EC 5.3.1.20
   D-ribulose <-> aldehydo-D-ribose  (intracellular)
   Genes: MetaCyc_GHN6_5843_MONOMER

655. MNXR20082_i, EC 3.2.2.7
   H2O + adenosine <-> adenine + aldehydo-D-ribose  (intracellular)

656. MNXR24255_i
   beta-D-ribose <-> aldehydo-D-ribose  (intracellular)

657. MNXR24172_i, EC 3.2.2.1
   H2O + guanosine <-> aldehydo-D-ribose + guanine  (intracellular)

658. cis-stilbene-oxide hydrolase, EC 3.3.2.9
   H2O + cis-stilbene oxide <-> (R,R)-hydrobenzoin  (intracellular)
   Genes: MetaCyc_GHN6_405_MONOMER or MetaCyc_GHN6_6665_MONOMER
   KEGG R07627

659. MNXR63873_i, EC 2.7.7.-
   single-stranded DNA <-> a short RNA Segment  (intracellular)
   Genes: MetaCyc_GHN6_2248_MONOMER or MetaCyc_GHN6_5880_MONOMER

660. MNXR20666_i, EC 3.1.3.48
   H2O + a protein-L-tyrosine phosphate <-> a [protein]-L-tyrosine + phosphate  (intracellular)
   Genes: MetaCyc_GHN6_1421_MONOMER or MetaCyc_GHN6_4734_MONOMER or MetaCyc_GHN6_4812_MONOMER or MetaCyc_GHN6_5842_MONOMER

661. MNXR19561_i, EC 2.7.10.1, 2.7.10.2
   H(+) + ADP + a protein-L-tyrosine phosphate <-> ATP + a [protein]-L-tyrosine  (intracellular)
   Genes: MetaCyc_GHN6_5838_MONOMER

662. MNXR20571_i, EC 5.1.3.8
   an N-acyl-D-mannosamine <-> an N-acyl-D-glucosamine  (intracellular)
   Genes: MetaCyc_GHN6_686_MONOMER

663. cutin hydrolase, EC 3.1.1.74
   H2O + cutins <-> a cutin monomer  (intracellular)
   Genes: MetaCyc_GHN6_571_MONOMER
   KEGG R05793

664. MNXR62606_i, EC 3.1.1.29
   H2O + Asn-tRNA(Asn) <-> 2 H(+) + L-asparagine zwitterion + tRNA(Asn)  (intracellular)
   Genes: MetaCyc_GHN6_634_MONOMER

665. MNXR61873_i, EC 3.1.1.29
   H2O + N-substituted aminoacyl-tRNA <-> an N-substituted amino acid + polynucleotide  (intracellular)
   Genes: MetaCyc_GHN6_634_MONOMER

666. L-Leucyl-tRNA:protein leucyltransferase, EC 2.3.2.6
   Leu-tRNA(Leu) + protein polypeptide chain <-> L-leucyl-protein + polynucleotide  (intracellular)
   Genes: MetaCyc_GHN6_844_MONOMER
   KEGG R03813

667. MNXR2316_i, EC 6.3.3.2
   (6R)-5,10-methenyltetrahydrofolate + ADP + phosphate <-> (6S)-5-formyltetrahydrofolate(2-) + ATP  (intracellular)
   Genes: MetaCyc_GHN6_548_MONOMER

668. MNXR61729_i, EC 3.2.1.89
   H2O + a plant arabinogalactan type I <-> a galactotetraose  (intracellular)
   Genes: MetaCyc_GHN6_598_MONOMER

669. MNXR48354_i, EC 5.4.99.12
   a tRNA pseudouridine38-40 <-> a tRNA uridine38-40  (intracellular)
   Genes: MetaCyc_GHN6_1125_MONOMER or MetaCyc_GHN6_2414_MONOMER or MetaCyc_GHN6_6239_MONOMER

670. MNXR61929_i, EC 4.1.99.3
   cyclobutadipyrimidine <-> DNA-Adjacent-Pyrimidines  (intracellular)
   Genes: MetaCyc_GHN6_494_MONOMER

671. MNXR8754_i, EC 5.1.3.3, 5.1.3.-
   beta-D-galactose <-> alpha-D-galactose  (intracellular)
   Genes: MetaCyc_GHN6_5292_MONOMER

672. MNXR20373_i, EC 2.7.1.6
   H(+) + alpha-D-galactose 1-phosphate(2-) + ADP <-> ATP + alpha-D-galactose  (intracellular)
   Genes: MetaCyc_GHN6_2092_MONOMER or MetaCyc_GHN6_3481_MONOMER or MetaCyc_GHN6_5689_MONOMER

673. MNXR49853_i, EC 3.4.-.-
   H2O + peptidoglycan D-alanyl-DAP crosslink <-> peptidoglycan tetrapeptide, glycan chain 1 + peptidoglycan tetrapeptide, glycan chain 2  (intracellular)
   Genes: MetaCyc_GHN6_314_MONOMER

674. MNXR62348_i, EC 3.4.16.4
   a peptidoglycan dimer (meso-diaminopimelate containing) + 2 H2O <-> a peptidoglycan with D,D cross-links (meso-diaminopimelate containing) + 2 D-alanine zwitterion + Undecaprenyl diphosphate  (intracellular)
   Genes: MetaCyc_GHN6_314_MONOMER

675. MNXR62356_i, EC 3.4.16.-
   H(+) + a peptidoglycan tetramer with L,D cross-links (L-lys-D-Asn-L-Lys) + 4 D-alanine zwitterion + Undecaprenyl diphosphate <-> 2 a peptidoglycan dimer (tetrapeptide) + 3 H2O  (intracellular)

676. UDP-N-acetylmuramoyl-L-alanyl-D-glutamyl-6-carboxy-L-lysyl-D-alanyl-D-alanine carboxypeptidase, EC 3.4.17.8
   D-alanine zwitterion + UDP-N-acetylmuramoyl-L-alanyl-D-glutamyl-meso-2,6-diaminoheptanedioate-D-alanine(4-) <-> UDP-N-acetylmuramoyl-L-alanyl-D-glutamyl-6-carboxy-L-lysyl-D-alanyl-D-alanine + H2O  (intracellular)
   Genes: MetaCyc_GHN6_314_MONOMER
   KEGG R08850

677. MNXR62358_i, EC 3.4.16.4
   H(+) + a peptidoglycan with D,D cross-link (E. faecium) + 4 D-alanine zwitterion + Undecaprenyl diphosphate <-> 2 a peptidoglycan dimer (E. faeciums) + 3 H2O  (intracellular)
   Genes: MetaCyc_GHN6_314_MONOMER

678. MNXR62357_i, EC 2.4.1.129
   H(+) + a peptidoglycan dimer (E. faeciums) + Undecaprenyl diphosphate <-> 2 N-acetylmuramoyl-L-alanyl-D-isoglutaminyl-N-(β-D-asparaginyl)-L-lysyl-D-alanyl-D-alanine-diphosphoundecaprenyl-N-acetylglucosamine  (intracellular)
   Genes: MetaCyc_GHN6_1986_MONOMER or MetaCyc_GHN6_2398_MONOMER or MetaCyc_GHN6_6100_MONOMER or MetaCyc_GHN6_7234_MONOMER

679. MNXR62278_i, EC 3.4.16.4
   H(+) + a peptidoglycan with D,D cross-link (S. aureus) + 4 D-alanine zwitterion + Undecaprenyl diphosphate <-> 2 a peptidoglycan dimer (S. aureus) + 3 H2O  (intracellular)
   Genes: MetaCyc_GHN6_314_MONOMER

680. MNXR62347_i, EC 2.4.1.129
   H(+) + a peptidoglycan dimer (S. aureus) + Undecaprenyl diphosphate <-> 2 undecaprenyldiphospho-N-acetyl-(N-acetylglucosaminyl)muramoyl-L-alanyl-D-isoglutaminyl-(glycyl)5-L-lysyl-D-alanyl-D-alanine  (intracellular)
   Genes: MetaCyc_GHN6_1986_MONOMER or MetaCyc_GHN6_2398_MONOMER or MetaCyc_GHN6_6100_MONOMER or MetaCyc_GHN6_7234_MONOMER

681. MNXR35070_i, EC 3.4.17.14
   D-alanine zwitterion + UDP-N-acetylmuramoyl-L-alanyl-γ-D-glutamyl-L-lysyl-D-alanine <-> UDP-N-acetylmuramoyl-L-alanyl-gamma-D-glutamyl-L-lysyl-D-alanyl-D-alanine(3-) + H2O  (intracellular)
   Genes: MetaCyc_GHN6_314_MONOMER

682. MNXR26369_i, EC 6.3.2.10
   H(+) + UDP-N-acetylmuramoyl-L-alanyl-gamma-D-glutamyl-L-lysyl-D-alanyl-D-alanine(3-) + ADP + phosphate <-> ATP + D-alanyl-D-alanine + UDP-N-acetylmuramoyl-L-alanyl-D-gamma-glutamyl-L-lysine(3-)  (intracellular)
   Genes: MetaCyc_GHN6_2400_MONOMER

683. MNXR19851_i, EC 3.4.16.4
   D-alanine zwitterion + a N-acetylglucosamine--N-acetylmuramyl-(tetrapeptide) pyrophosphoryl-undecaprenol <-> a lipid II + H2O  (intracellular)
   Genes: MetaCyc_GHN6_314_MONOMER

684. MNXR21182_i
   4 H2O + 2 a peptidoglycan dimer (mycobacteria) <-> H(+) + a peptidoglycan with D,D cross-links (mycobacteria) + 4 D-alanine zwitterion + ω, mono-trans,octa-cis-decaprenyl diphosphate  (intracellular)
   Genes: MetaCyc_GHN6_6100_MONOMER

685. MNXR21372_i, EC 2.4.1.-
   H(+) + ω, mono-trans,octa-cis-decaprenyl diphosphate + a peptidoglycan dimer (mycobacteria) <-> 2 N-acetylglucosamine--N-acetylmuramyl-(pentapeptide) pyrophosphoryl-decaprenol  (intracellular)
   Genes: MetaCyc_GHN6_6100_MONOMER

686. MNXR21181_i
   4 H2O + 2 a peptidoglycan dimer (mycobacteria) <-> H(+) + a peptidoglycan with L,D cross-links (mycobacteria) + 4 D-alanine zwitterion + ω, mono-trans,octa-cis-decaprenyl diphosphate  (intracellular)

687. MNXR61525_i, EC 2.4.1.129
   undecaprenyldiphosphonato-N-acetyl-(N-acetylglucosaminyl)muramoyl-L-alanyl-gamma-D-glutamyl-L-lysyl-D-alanyl-D-alanine + peptidoglycan <-> peptidoglycan + Undecaprenyl diphosphate  (intracellular)
   Genes: MetaCyc_GHN6_1986_MONOMER or MetaCyc_GHN6_2398_MONOMER or MetaCyc_GHN6_6100_MONOMER or MetaCyc_GHN6_7234_MONOMER

688. MNXR61699_i, EC 3.2.1.17
   H2O + peptidoglycan <-> N-acetyl-D-glucosamine + a peptidoglycan with cleaved N-acetyl-glucosamine  (intracellular)
   Genes: MetaCyc_GHN6_2441_MONOMER

689. MNXR63920_i, EC 2.4.1.129
   H(+) + a peptidoglycan dimer (meso-diaminopimelate containing) + Undecaprenyl diphosphate <-> 2 N-acetylmuramoyl-L-alanyl-D-glutamyl-meso-2,6-diaminopimelyl-D-alanyl-D-alanine-diphosphoundecaprenyl-N-acetylglucosamine  (intracellular)
   Genes: MetaCyc_GHN6_1986_MONOMER or MetaCyc_GHN6_2398_MONOMER or MetaCyc_GHN6_6100_MONOMER or MetaCyc_GHN6_7234_MONOMER

690. MNXR24216_i, EC 3.2.2.20
   3-methyladenine + a DNA containing a purinic site <-> a DNA with alkylated adenine + H2O  (intracellular)
   Genes: MetaCyc_GHN6_6180_MONOMER

691. MNXR4586_i, EC 2.7.1.16, 2.7.1.47
   H(+) + D-ribulose 5-phosphate(2-) + ADP <-> ATP + D-ribulose  (intracellular)

692. aryl-sulfate sulfohydrolase, EC 3.1.6.1
   H(+) + phenol + sulfate <-> aryl sulfate + H2O  (intracellular)
   Genes: MetaCyc_GHN6_3097_MONOMER
   KEGG R01243

693. MNXR62226_i, EC 4.1.2.25
   glycolaldehyde + 2-amino-6-(hydroxymethyl)-7,8-dihydropteridin-4-ol <-> 7,8-dihydromonapterin  (intracellular)
   Genes: MetaCyc_GHN6_119_MONOMER

694. MNXR11325_i, EC 2.7.8.26
   H(+) + GMP(3-) + adenosylcobalamin 5'-phosphate <-> adenosylcobinamide-GDP + alpha-ribazole 5'-phosphate(2-)  (intracellular)
   Genes: MetaCyc_GHN6_5253_MONOMER

695. MNXR61833_i, EC 4.2.2.3
   alginate <-> oligosaccharides with 4-deoxy-α-L-erythro-hex-4-enopyranuronosyl end  (intracellular)
   Genes: MetaCyc_GHN6_161_MONOMER

696. MNXR61838_i, EC 5.99.1.3
   ATP + double-stranded DNA <-> a negatively supercoiled DNA + ADP + phosphate  (intracellular)
   Genes: MetaCyc_GHN6_5_MONOMER or MetaCyc_GHN6_6_MONOMER

697. MNXR20040_i, EC 5.99.1.2
   a negatively supercoiled DNA <-> a relaxed DNA  (intracellular)
   Genes: MetaCyc_GHN6_324_MONOMER

698. MNXR62753_i, EC 4.2.2.3
   alginate <-> an oligosaccharides with 4-deoxy-α-D-gluc-4-enuronosyl end  (intracellular)
   Genes: MetaCyc_GHN6_161_MONOMER

699. MNXR62754_i
   4-deoxy-β-L-threo-hex-4-enopyranuronose <-> an oligosaccharides with 4-deoxy-α-D-gluc-4-enuronosyl end  (intracellular)

700. RXN-14006
   S-methyl-5-thio-D-ribulose 1-phosphate(2-) <-> 1-methylthio-xylulose 5-phosphate: C6H11O7PS  (intracellular)

701. MNXR24435_i, EC 3.1.3.12
   trehalose-cis-keto-mono-mycolate + phosphate <-> 6-O-cis-keto-mycolyl-trehalose-6-phosphate + H2O  (intracellular)
   Genes: MetaCyc_GHN6_143_MONOMER

702. MNXR20567_i, EC 2.7.1.59
   H(+) + N-acetyl-D-glucosamine 6-phosphate + ADP <-> N-acetyl-beta-D-glucosamine + ATP  (intracellular)

703. MNXR24432_i, EC 3.1.3.12
   alpha,alpha'-trehalose 6-mycolate + phosphate <-> 6-O-mycolyl-trehalose-6-phosphate + H2O  (intracellular)
   Genes: MetaCyc_GHN6_143_MONOMER

704. MNXR24436_i, EC 3.1.3.12
   trehalose-trans-keto-mono-mycolate + phosphate <-> 6-O-trans-keto-mycolyl-trehalose-6-phosphate + H2O  (intracellular)
   Genes: MetaCyc_GHN6_143_MONOMER

705. MNXR24433_i, EC 3.1.3.12
   trehalose-cis-methoxy-mono-mycolate + phosphate <-> 6-O-cis-methoxy-mycolyl-trehalose-6-phosphate + H2O  (intracellular)
   Genes: MetaCyc_GHN6_143_MONOMER

706. MNXR24434_i, EC 3.1.3.12
   trehalose-trans-methoxy-mono-mycolate + phosphate <-> 6-O-trans-methoxy-mycolyl-trehalose-6-phosphate + H2O  (intracellular)
   Genes: MetaCyc_GHN6_143_MONOMER

707. MNXR24228_i, EC 3.5.1.28
   GlcNAc-1,6-anhMurNAc-L-Ala-γ-D-Glu-DAP-D-Ala + H2O <-> N-acetyl-β-D-glucosamine(anhydrous)-N-acetylmuramate + L-alanyl-gamma-D-glutamyl-meso-diaminopimelate-D-alanine  (intracellular)
   Genes: MetaCyc_GHN6_66_MONOMER

708. MNXR23805_i
   CoA + ATP + (3S)-3-isopropenyl-6-oxoheptanoate <-> (3S)-3-isopropenyl-6-oxoheptanoyl-CoA + ADP + phosphate  (intracellular)

709. MNXR23801_i
   H(+) + (1R,4S)-1-hydroxylimonen-2-one + reduced DCPIP <-> (1R,2R,4S)-limonene-1,2-diol + 2,6-dichloroindophenol  (intracellular)
   Genes: MetaCyc_GHN6_1883_MONOMER

710. MNXR10776_i, EC 3.1.1.13, 3.1.1.2, 3.1.1.3
   H(+) + butyrate + 1,2-dibutyrin <-> tributyrin + H2O  (intracellular)
   Genes: MetaCyc_GHN6_5725_MONOMER

711. MNXR63918_i, EC 3.1.2.-
   H2O + 3-trans,5-cis-tetradecadienoyl-CoA <-> H(+) + CoA + 3-trans,5-cis-tetradecadienoate  (intracellular)
   Genes: MetaCyc_GHN6_1555_MONOMER or MetaCyc_GHN6_2802_MONOMER or MetaCyc_GHN6_4970_MONOMER or MetaCyc_GHN6_5474_MONOMER

712. MNXR2850_i, EC 5.3.1.12
   D-galacturonate <-> D-tagaturonate  (intracellular)
   Genes: MetaCyc_GHN6_5697_MONOMER

713. MNXR62706_i
   5-dehydro-4-deoxy-D-glucuronate <-> 4-deoxy-β-L-threo-hex-4-enopyranuronose  (intracellular)

714. MNXR24096_i, EC 1.14.13.105
   H(+) + 3-isopropenyl-6-oxoheptanoate <-> 7-hydroxy-4-isopropenyl-7-methyloxepan-2-one  (intracellular)

715. MNXR20792_i
   (S)-4,5-dihydroxypentane-2,3-dione <-> (2S,4S)-2-methyl-2,4-dihydroxydihydrofuran-3-one  (intracellular)

716. MNXR20794_i
   H2O + (2S,4S)-2-methyl-2,4-dihydroxydihydrofuran-3-one <-> (2S,4S)-2-methyl-2,3,3,4-tetrahydroxytetrahydrofuran  (intracellular)

717. MNXR22557_i
   pyruvate + hydroxylamine <-> H2O + pyruvate oxime  (intracellular)

718. MNXR56106_i
   H(+) + picolinate + H2O <-> 2-aminomuconic 6-semialdehyde  (intracellular)

719. MNXR62925_i
   2,6-dioxo-6-phenylhexa-3-enoate <-> 2,6-Dioxo-6-phenylhexa-3-enoate  (intracellular)

720. MNXR62124_i
   (S)-4,5-dihydroxypentane-2,3-dione <-> (2R,4S)-2-methyl-2,4-dihydroxydihydrofuran-3-one  (intracellular)

721. MNXR62125_i
   H2O + (2R,4S)-2-methyl-2,4-dihydroxydihydrofuran-3-one <-> (2R,4S)-2-methyltetrahydrofuran-2,3,3,4-tetrol  (intracellular)

722. MNXR63002_i
   2-Hydroxy-2,4-pentadienoate <-> (3Z)-2-oxopent-3-enoate  (intracellular)

723. MNXR20312_i
   a protein with oxidized disulfide bonds <-> a protein with reduced sulfide groups  (intracellular)
   Genes: MetaCyc_GHN6_1214_MONOMER or MetaCyc_GHN6_4739_MONOMER or MetaCyc_GHN6_4963_MONOMER

724. MNXR61727_i, EC 3.2.1.8
   H2O + a (1→4)-β-D-xylan <-> xylotetraose  (intracellular)

725. MNXR61705_i, EC 3.2.1.37
   H2O + xylotetraose <-> beta-D-xylose  (intracellular)
   Genes: MetaCyc_GHN6_3471_MONOMER or MetaCyc_GHN6_5685_MONOMER

726. MNXR23827_i
   CDP-D-glucose(2-) <-> CDP-N-methyl-L-glucosamine  (intracellular)

727. MNXR63753_i
   H(+) + CDP + dihydrostreptomycin 6-phosphate(1+) <-> CDP-N-methyl-L-glucosamine + O-(1->4)-alpha-L-dihydrostreptosylstreptidine 6-phosphate zwitterion  (intracellular)

728. MNXR23829_i
   2 H(+) + streptomycin 6-phosphate(1+) <-> dihydrostreptomycin 6-phosphate(1+)  (intracellular)

729. MNXR9565_i, EC 1.14.11.34
   H(+) + H2O + guanidine + (S)-1-pyrroline-5-carboxylate <-> H(+) + N(omega)-hydroxyarginine  (intracellular)

730. MNXR20621_i, EC 1.11.1.7
   2 H2O + 2 a phenoxyl radical of a phenolic donor <-> a phenolic donor + hydrogen peroxide  (intracellular)
   Genes: MetaCyc_GHN6_862_MONOMER or MetaCyc_GHN6_7051_MONOMER

731. MNXR62773_i
   4 H(+) + Blue pigment <-> 2 6,3-dihydroxy-2-pyridinone  (intracellular)

732. MNXR62775_i
   H2O + 6,3-dihydroxy-2-pyridinone <-> 2-oxoglutaramate  (intracellular)

733. MNXR62774_i
   H(+) + 6,3-dihydroxy-2-pyridinone <-> 6,3-dihydroxy-2-pyridinone  (intracellular)

734. MNXR63103_i, EC 3.2.1.21
   H2O + linustatin <-> beta-D-glucose + linamarin  (intracellular)
   Genes: MetaCyc_GHN6_6970_MONOMER

735. MNXR19767_i, EC 3.2.1.39
   H2O + a 1,3-β-D-glucan <-> beta-D-glucose + a 1,3-β-D-glucan  (intracellular)
   Genes: MetaCyc_GHN6_1731_MONOMER

736. MNXR63102_i, EC 3.2.1.21
   H2O + (R)-4-hydroxymandelonitrile beta-D-glucoside <-> beta-D-glucose + hydrogen cyanide + 4-hydroxybenzaldehyde  (intracellular)
   Genes: MetaCyc_GHN6_6970_MONOMER

737. cellobiose glucohydrolase, EC 3.2.1.108, 3.2.1.21, 3.2.1.74
   2 beta-D-glucose <-> beta-cellobiose + H2O  (intracellular)
   Genes: MetaCyc_GHN6_6970_MONOMER
   KEGG R06092

738. MNXR49061_i, EC 3.2.1.21
   beta-D-glucose + a non glucosylated glucose acceptor <-> beta-D-glucoside + H2O  (intracellular)
   Genes: MetaCyc_GHN6_6970_MONOMER

739. MNXR23025_i, EC 3.2.1.21
   H2O + cis-beta-D-glucosyl-2-hydroxycinnamate <-> beta-D-glucose + cis-2-coumarate  (intracellular)
   Genes: MetaCyc_GHN6_6970_MONOMER

740. MNXR63104_i, EC 3.2.1.21
   H2O + neolinustatin <-> beta-D-glucose + lotaustralin  (intracellular)
   Genes: MetaCyc_GHN6_6970_MONOMER

741. MNXR63919_i
   3-trans,5-cis-tetradecadienoyl-CoA <-> 2-trans,5-cis-tetradecadienoyl-CoA  (intracellular)

742. MNXR24269_i
   H2O + 2-trans,5-cis-tetradecadienoyl-CoA <-> 3-hydroxy-5-cis-tetradecenoyl-CoA  (intracellular)
   Genes: MetaCyc_GHN6_516_MONOMER or MetaCyc_GHN6_997_MONOMER or MetaCyc_GHN6_1280_MONOMER or MetaCyc_GHN6_1283_MONOMER or MetaCyc_GHN6_1388_MONOMER or MetaCyc_GHN6_1661_MONOMER or MetaCyc_GHN6_2523_MONOMER or MetaCyc_GHN6_2541_MONOMER or MetaCyc_GHN6_2561_MONOMER or MetaCyc_GHN6_2597_MONOMER or MetaCyc_GHN6_2702_MONOMER or MetaCyc_GHN6_2708_MONOMER or MetaCyc_GHN6_2822_MONOMER or MetaCyc_GHN6_2827_MONOMER or MetaCyc_GHN6_2862_MONOMER or MetaCyc_GHN6_2867_MONOMER or MetaCyc_GHN6_2877_MONOMER or MetaCyc_GHN6_2879_MONOMER or MetaCyc_GHN6_2905_MONOMER or MetaCyc_GHN6_2911_MONOMER or MetaCyc_GHN6_2918_MONOMER or MetaCyc_GHN6_3258_MONOMER or MetaCyc_GHN6_3270_MONOMER or MetaCyc_GHN6_3272_MONOMER or MetaCyc_GHN6_3275_MONOMER or MetaCyc_GHN6_3290_MONOMER or MetaCyc_GHN6_3292_MONOMER or MetaCyc_GHN6_3304_MONOMER or MetaCyc_GHN6_3350_MONOMER or MetaCyc_GHN6_3371_MONOMER or MetaCyc_GHN6_3417_MONOMER or MetaCyc_GHN6_3425_MONOMER or MetaCyc_GHN6_3527_MONOMER or MetaCyc_GHN6_3743_MONOMER or MetaCyc_GHN6_4025_MONOMER or MetaCyc_GHN6_4153_MONOMER or MetaCyc_GHN6_4230_MONOMER or MetaCyc_GHN6_4231_MONOMER or MetaCyc_GHN6_4234_MONOMER or MetaCyc_GHN6_4237_MONOMER or MetaCyc_GHN6_4301_MONOMER or MetaCyc_GHN6_4304_MONOMER or MetaCyc_GHN6_4340_MONOMER or MetaCyc_GHN6_4342_MONOMER or MetaCyc_GHN6_4390_MONOMER or MetaCyc_GHN6_4524_MONOMER or MetaCyc_GHN6_4813_MONOMER or MetaCyc_GHN6_4872_MONOMER or MetaCyc_GHN6_5051_MONOMER or MetaCyc_GHN6_5092_MONOMER or MetaCyc_GHN6_5094_MONOMER or MetaCyc_GHN6_5100_MONOMER or MetaCyc_GHN6_5102_MONOMER or MetaCyc_GHN6_5103_MONOMER or MetaCyc_GHN6_5148_MONOMER or MetaCyc_GHN6_5268_MONOMER or MetaCyc_GHN6_5277_MONOMER or MetaCyc_GHN6_5291_MONOMER or MetaCyc_GHN6_5311_MONOMER or MetaCyc_GHN6_5316_MONOMER or MetaCyc_GHN6_5318_MONOMER or MetaCyc_GHN6_5319_MONOMER or MetaCyc_GHN6_5344_MONOMER or MetaCyc_GHN6_5371_MONOMER or MetaCyc_GHN6_5432_MONOMER or MetaCyc_GHN6_5443_MONOMER or MetaCyc_GHN6_5455_MONOMER or MetaCyc_GHN6_5576_MONOMER or MetaCyc_GHN6_5590_MONOMER or MetaCyc_GHN6_5605_MONOMER or MetaCyc_GHN6_5613_MONOMER or MetaCyc_GHN6_5676_MONOMER or MetaCyc_GHN6_5764_MONOMER or MetaCyc_GHN6_5783_MONOMER

743. MNXR20037_i, EC 5.3.3.14
   a cis-Δ3-decenoyl-[acp] <-> a trans-Δ2-decenoyl-[acp]  (intracellular)

744. MNXR24138_i, EC 4.2.99.18
   a DNA containing a apyrimidinic site <-> a damaged DNA pyrimidine  (intracellular)
   Genes: MetaCyc_GHN6_1591_MONOMER or MetaCyc_GHN6_96_MONOMER or MetaCyc_GHN6_341_MONOMER or MetaCyc_GHN6_6716_MONOMER

745. MNXR20028_i, EC 4.2.99.18
   a 3'-terminal unsaturated sugar + a 5'-phosphopolynucleotide <-> a DNA containing abasic site  (intracellular)
   Genes: MetaCyc_GHN6_1591_MONOMER or MetaCyc_GHN6_96_MONOMER or MetaCyc_GHN6_341_MONOMER or MetaCyc_GHN6_6716_MONOMER

746. D-5-monosubstituted-hydantoin racemase, EC 5.1.99.5
   a D-5-monosubstituted hydantoin <-> an L-5-monosubstituted hydantoin  (intracellular)
   Genes: MetaCyc_GHN6_3011_MONOMER or MetaCyc_GHN6_3660_MONOMER or MetaCyc_GHN6_4457_MONOMER
   KEGG R09704

747. MNXR63743_i
   L-5-benzyl-hydantoin <-> D-5-benzyl-hydantoin  (intracellular)
   Genes: MetaCyc_GHN6_3011_MONOMER or MetaCyc_GHN6_3660_MONOMER or MetaCyc_GHN6_4457_MONOMER

748. MNXR49336_i, EC 5.2.1.8
   peptidylproline (ω = 180) <-> peptidylproline (ω = 0)  (intracellular)
   Genes: MetaCyc_GHN6_2369_MONOMER or MetaCyc_GHN6_3778_MONOMER or MetaCyc_GHN6_6766_MONOMER or MetaCyc_GHN6_77_MONOMER or MetaCyc_GHN6_6706_MONOMER

749. MNXR63871_i
   ADP + single-stranded DNA + phosphate <-> a supercoiled duplex DNA + ATP  (intracellular)
   Genes: MetaCyc_GHN6_767_MONOMER or MetaCyc_GHN6_768_MONOMER or MetaCyc_GHN6_776_MONOMER or MetaCyc_GHN6_840_MONOMER or MetaCyc_GHN6_3028_MONOMER or MetaCyc_GHN6_5777_MONOMER or MetaCyc_GHN6_5986_MONOMER or MetaCyc_GHN6_6222_MONOMER or MetaCyc_GHN6_7218_MONOMER

750. BIOMASS_REACTION
   glycine + L-tyrosine zwitterion + L-aspartate(1-) + L-lysinium(1+) + L-threonine zwitterion + L-isoleucine zwitterion + L-leucine zwitterion + L-valine zwitterion + L-argininium(1+) + L-asparagine zwitterion + glutamate(1-) + L-glutamine zwitterion + L-proline + L-histidine zwitterion + L-alanine zwitterion + L-serine + L-cysteine zwitterion + L-methionine zwitterion + L-phenylalanine + L-tryptophan zwitterion + AMP + GMP(3-) + CMP + UMP(2-) + dAMP + dGMP(2-) + dCMP(2-) + dTMP + glycogen + ATP -> ADP + phosphate + biomass  (biomass)

751. MNXR20651_i, EC 2.7.4.1
   ATP + long chain polyphosphate <-> long chain polyphosphate + ADP  (intracellular)
   Genes: MetaCyc_GHN6_1058_MONOMER

752. MNXR19827_i, EC 3.4.11.-, 3.4.11.2, 3.4.21.-
   polypeptide <-> 2 polypeptide  (intracellular)
   Genes: MetaCyc_GHN6_5163_MONOMER

753. MNXR20759_i, EC 5.3.2.5
   H(+) + 5-(methylsulfanyl)-2,3-dioxopentyl phosphate(2-) <-> 5-(methylsulfanyl)-2,3-dioxopentyl phosphate(2-)  (intracellular)
   Genes: MetaCyc_GHN6_5818_MONOMER

754. MNXR19297_i, EC 1.5.99.9
   H(+) + an oxidized factor F420 + 5,10-methylenetetrahydromethanopterin(3-) <-> a reduced cofactor F420 + 5,10-(methanylylidene)tetrahydromethanopterin(2-)  (intracellular)

755. MNXR21362_i, EC 1.1.98.2
   6-O-phosphono-D-glucono-1,5-lactone + a reduced cofactor F420 <-> beta-D-glucose 6-phosphate(2-) + an oxidized factor F420  (intracellular)
   Genes: MetaCyc_GHN6_4902_MONOMER

756. Phosphoprotein phosphohydrolase, EC 3.1.3.16
   H2O + a phosphoprotein <-> protein polypeptide chain + phosphate  (intracellular)
   Genes: MetaCyc_GHN6_4812_MONOMER
   KEGG R00164

757. ATP:protein phosphotransferase, EC 2.7.1.13, 2.7.11.1, 2.7.11.10, 2.7.11.11, 2.7.11.12, 2.7.11.13, 2.7.11.17, 2.7.11.21, 2.7.11.22, 2.7.11.24, 2.7.11.25, 2.7.11.30, 2.7.11.8, 2.7.11.9, 2.7.12.1, 2.7.12.2
   ATP + protein polypeptide chain <-> a phosphoprotein + ADP  (intracellular)
   Genes: MetaCyc_GHN6_86_MONOMER or MetaCyc_GHN6_98_MONOMER or MetaCyc_GHN6_417_MONOMER or MetaCyc_GHN6_689_MONOMER or MetaCyc_GHN6_1244_MONOMER or MetaCyc_GHN6_1652_MONOMER or MetaCyc_GHN6_1781_MONOMER or MetaCyc_GHN6_1905_MONOMER or MetaCyc_GHN6_2184_MONOMER or MetaCyc_GHN6_2238_MONOMER or MetaCyc_GHN6_2433_MONOMER or MetaCyc_GHN6_2463_MONOMER or MetaCyc_GHN6_2464_MONOMER or MetaCyc_GHN6_2579_MONOMER or MetaCyc_GHN6_2722_MONOMER or MetaCyc_GHN6_3014_MONOMER or MetaCyc_GHN6_3443_MONOMER or MetaCyc_GHN6_3643_MONOMER or MetaCyc_GHN6_3673_MONOMER or MetaCyc_GHN6_3762_MONOMER or MetaCyc_GHN6_4485_MONOMER or MetaCyc_GHN6_4551_MONOMER or MetaCyc_GHN6_4578_MONOMER or MetaCyc_GHN6_4579_MONOMER or MetaCyc_GHN6_4580_MONOMER or MetaCyc_GHN6_4641_MONOMER or MetaCyc_GHN6_4810_MONOMER or MetaCyc_GHN6_4904_MONOMER or MetaCyc_GHN6_5624_MONOMER or MetaCyc_GHN6_5705_MONOMER or MetaCyc_GHN6_5779_MONOMER or MetaCyc_GHN6_5796_MONOMER or MetaCyc_GHN6_6182_MONOMER or MetaCyc_GHN6_6183_MONOMER or MetaCyc_GHN6_6204_MONOMER or MetaCyc_GHN6_6325_MONOMER or MetaCyc_GHN6_6434_MONOMER or MetaCyc_GHN6_6512_MONOMER or MetaCyc_GHN6_6796_MONOMER or MetaCyc_GHN6_6843_MONOMER or MetaCyc_GHN6_6844_MONOMER or MetaCyc_GHN6_6848_MONOMER or MetaCyc_GHN6_7132_MONOMER or MetaCyc_GHN6_7191_MONOMER or MetaCyc_GHN6_7192_MONOMER or MetaCyc_GHN6_7246_MONOMER
   KEGG R00162

758. MNXR63593_i, EC 1.11.1.7
   hydrogen peroxide + 2 Betanidin <-> betanidin quinone + 2 H2O + Betanidin  (intracellular)
   Genes: MetaCyc_GHN6_862_MONOMER or MetaCyc_GHN6_7051_MONOMER